Pathway: Biosynthesis of nucleotide sugars - Halopseudomonas aestusnigri
KEGG pathway haes01250
Organism: Halopseudomonas aestusnigri (Prokaryotes > Bacteria > other Gammaproteobacteria > Halopseudomonas)
Projected from a reference pathway through KEGG orthologs, so not all of it need apply to this organism.
Class: Pathway map

UDP-MurNAc biosynthesis, Fru-6P => UDP-MurNAc (module M00995, complete in this genome):
1. D-Fructose 6-phosphate => D-Glucosamine 6-phosphate. L-Glutamine + D-Fructose 6-phosphate <=> L-Glutamate + D-Glucosamine 6-phosphate (R00768, EC 2.6.1.16). Catalysed by glutamine---fructose-6-phosphate transaminase (isomerizing): glmS (LO767_04780), glmS (LO767_09595).
2. D-Glucosamine 6-phosphate => alpha-D-Glucosamine 1-phosphate. alpha-D-Glucosamine 1-phosphate <=> D-Glucosamine 6-phosphate (R02060, EC 5.4.2.10). Catalysed by phosphoglucosamine mutase: glmM (LO767_13540).
3. alpha-D-Glucosamine 1-phosphate => N-Acetyl-alpha-D-glucosamine 1-phosphate. Acetyl-CoA + alpha-D-Glucosamine 1-phosphate <=> CoA + N-Acetyl-alpha-D-glucosamine 1-phosphate (R05332, EC 2.3.1.157). Catalysed by bifunctional UDP-N-acetylglucosamine pyrophosphorylase / glucosamine-1-phosphate N-acetyltransferase: glmU (LO767_16435).
4. N-Acetyl-alpha-D-glucosamine 1-phosphate => UDP-N-acetyl-alpha-D-glucosamine. UTP + N-Acetyl-alpha-D-glucosamine 1-phosphate <=> Diphosphate + UDP-N-acetyl-alpha-D-glucosamine (R00416, EC 2.7.7.23). Catalysed by bifunctional UDP-N-acetylglucosamine pyrophosphorylase / glucosamine-1-phosphate N-acetyltransferase: glmU.
5. UDP-N-acetyl-alpha-D-glucosamine => UDP-N-acetyl-3-(1-carboxyvinyl)-D-glucosamine. Phosphoenolpyruvate + UDP-N-acetyl-alpha-D-glucosamine <=> UDP-N-acetyl-3-(1-carboxyvinyl)-D-glucosamine + Orthophosphate (R00660, EC 2.5.1.7). Catalysed by UDP-N-acetylglucosamine 1-carboxyvinyltransferase: murA (LO767_12550).
6. UDP-N-acetyl-3-(1-carboxyvinyl)-D-glucosamine => UDP-N-acetylmuramate. UDP-N-acetylmuramate + NAD+ <=> UDP-N-acetyl-3-(1-carboxyvinyl)-D-glucosamine + NADH + H+ (R03191, EC 1.3.1.98). Catalysed by UDP-N-acetylmuramate dehydrogenase: murB (LO767_05405). Alternatively: UDP-N-acetylmuramate + NADP+ <=> UDP-N-acetyl-3-(1-carboxyvinyl)-D-glucosamine + NADPH + H+ (R03192, EC 1.3.1.98). Catalysed by UDP-N-acetylmuramate dehydrogenase: murB.

CMP-KDO biosynthesis, ribulose-5P => CMP-KDO (module M00063, complete in this genome):
1. D-Ribulose 5-phosphate => D-Arabinose 5-phosphate. D-Arabinose 5-phosphate <=> D-Ribulose 5-phosphate (R01530, EC 5.3.1.13). Catalysed by arabinose-5-phosphate isomerase: LO767_12585.
2. D-Arabinose 5-phosphate => 3-Deoxy-D-manno-octulosonate 8-phosphate. 3-Deoxy-D-manno-octulosonate 8-phosphate + Orthophosphate <=> Phosphoenolpyruvate + D-Arabinose 5-phosphate + H2O (R03254, EC 2.5.1.55). Catalysed by 2-dehydro-3-deoxyphosphooctonate aldolase (KDO 8-P synthase): kdsA (LO767_11775).
3. 3-Deoxy-D-manno-octulosonate 8-phosphate => 3-Deoxy-D-manno-octulosonate. 3-Deoxy-D-manno-octulosonate 8-phosphate + H2O <=> 3-Deoxy-D-manno-octulosonate + Orthophosphate (R03350, EC 3.1.3.45). Catalysed by 3-deoxy-D-manno-octulosonate 8-phosphate phosphatase (KDO 8-P phosphatase): LO767_12590.
4. 3-Deoxy-D-manno-octulosonate => CMP-3-deoxy-D-manno-octulosonate. CTP + 3-Deoxy-D-manno-octulosonate <=> Diphosphate + CMP-3-deoxy-D-manno-octulosonate (R03351, EC 2.7.7.38). Catalysed by 3-deoxy-manno-octulosonate cytidylyltransferase (CMP-KDO synthetase): kdsB (LO767_05395).

UDP-L-FucNAc biosynthesis, UDP-GlcNAc => UDP-L-FucNAc (module M00923, complete in this genome):
1. UDP-N-acetyl-alpha-D-glucosamine => UDP-2-acetamido-2,6-dideoxy-beta-L-arabino-hexos-4-ulose. UDP-N-acetyl-alpha-D-glucosamine <=> UDP-2-acetamido-2,6-dideoxy-beta-L-arabino-hexos-4-ulose + H2O (R09697, EC 4.2.1.115). Catalysed by UDP-N-acetylglucosamine 4,6-dehydratase: LO767_04835.
2. UDP-2-acetamido-2,6-dideoxy-beta-L-arabino-hexos-4-ulose <=> UDP-2-acetamido-2,6-dideoxy-beta-L-lyxo-4-hexulose (R12553, EC 1.1.1.367). Catalysed by UDP-2-acetamido-2,6-beta-L-arabino-hexul-4-ose reductase: LO767_04840.
3. UDP-2-acetamido-2,6-dideoxy-beta-L-lyxo-4-hexulose => UDP-2-acetamido-2,6-dideoxy-beta-L-talose. UDP-2-acetamido-2,6-dideoxy-beta-L-lyxo-4-hexulose + NADPH + H+ <=> UDP-2-acetamido-2,6-dideoxy-beta-L-talose + NADP+ (R12552, EC 1.1.1.367). Catalysed by UDP-2-acetamido-2,6-beta-L-arabino-hexul-4-ose reductase: LO767_04840.
4. UDP-2-acetamido-2,6-dideoxy-beta-L-talose <=> UDP-N-acetyl-beta-L-fucosamine (R10676, EC 5.1.3.28). Catalysed by UDP-N-acetyl-L-fucosamine synthase: wecB (LO767_04845).

UDP-GalNAcA biosynthesis, UDP-GlcNAc => UDP-GalNAcA (module M01036, complete in this genome):
1. UDP-N-acetyl-alpha-D-glucosamine => UDP-N-acetyl-2-amino-2-deoxy-D-glucuronate. UDP-N-acetyl-alpha-D-glucosamine + 2 NAD+ + H2O <=> UDP-N-acetyl-2-amino-2-deoxy-D-glucuronate + 2 NADH + 2 H+ (R00421, EC 1.1.1.136). Catalysed by UDP-N-acetyl-D-glucosamine/UDP-N-acetyl-D-galactosamine dehydrogenase: tviB (LO767_04860).
2. UDP-N-acetyl-2-amino-2-deoxy-D-glucuronate <=> UDP-N-acetyl-D-galactosaminuronic acid (R08706, EC 5.1.3.45). Catalysed by UDP-N-acetylglucosamine/UDP-N-acetyl-alpha-D-glucosaminouronate 4-epimerase: tviC (LO767_04855).
3. From the substrate of step 1: UDP-N-acetyl-alpha-D-glucosamine <=> UDP-N-acetyl-D-galactosamine (R00418, EC 5.1.3.7). Catalysed by UDP-N-acetylglucosamine/UDP-N-acetyl-alpha-D-glucosaminouronate 4-epimerase: tviC.
4. UDP-N-acetyl-D-galactosamine => UDP-N-acetyl-D-galactosaminuronic acid. UDP-N-acetyl-D-galactosamine + 2 NAD+ + H2O <=> UDP-N-acetyl-D-galactosaminuronic acid + 2 NADH + 2 H+ (R06894, EC 1.1.1.-). Catalysed by UDP-N-acetyl-D-glucosamine/UDP-N-acetyl-D-galactosamine dehydrogenase: tviB.

UDP-MurNAc biosynthesis, anhMurNAc => UDP-MurNAc (module M00996, complete in this genome):
1. 1,6-Anhydro-N-acetyl-beta-muramate => N-Acetylmuramic acid 6-phosphate. ATP + 1,6-Anhydro-N-acetyl-beta-muramate + H2O <=> ADP + N-Acetylmuramic acid 6-phosphate (R12755, EC 2.7.1.170). Catalysed by anhydro-N-acetylmuramic acid kinase: LO767_14340.
2. N-Acetylmuramic acid 6-phosphate => N-Acetylmuramate. N-Acetylmuramic acid 6-phosphate + H2O <=> N-Acetylmuramate + Orthophosphate (R11785, EC 3.1.3.105). Catalysed by N-acetyl-D-muramate 6-phosphate phosphatase: LO767_09755.
3. N-Acetylmuramate => N-Acetylmuramic acid alpha-1-phosphate. N-Acetylmuramate + ATP <=> N-Acetylmuramic acid alpha-1-phosphate + ADP (R11024, EC 2.7.1.221). Catalysed by N-acetylmuramate 1-kinase: LO767_01055.
4. N-Acetylmuramic acid alpha-1-phosphate => UDP-N-acetylmuramate. N-Acetylmuramic acid alpha-1-phosphate + UTP <=> UDP-N-acetylmuramate + Diphosphate (R11025, EC 2.7.7.99). Catalysed by N-acetyl-alpha-D-muramate 1-phosphate uridylyltransferase: LO767_01060.

ADP-LDmanHep biosynthesis, sedoheptulose-7P => ADP-LDmanHep (module M00064, partly present):
1. Sedoheptulose 7-phosphate <=> D-glycero-beta-D-manno-Heptose 7-phosphate (R05645, EC 5.3.1.28). Catalysed by D-sedoheptulose 7-phosphate isomerase: LO767_02450.
2. D-glycero-beta-D-manno-Heptose 7-phosphate => D-glycero-beta-D-manno-Heptose 1,7-bisphosphate. ATP + D-glycero-beta-D-manno-Heptose 7-phosphate <=> ADP + D-glycero-beta-D-manno-Heptose 1,7-bisphosphate (R05646, EC 2.7.1.167). Catalysed by D-beta-D-heptose 7-phosphate kinase / D-beta-D-heptose 1-phosphate adenosyltransferase: hldE (LO767_03095).
3. D-glycero-beta-D-manno-Heptose 1,7-bisphosphate => D-glycero-beta-D-manno-Heptose 1-phosphate. D-glycero-beta-D-manno-Heptose 1,7-bisphosphate + H2O <=> D-glycero-beta-D-manno-Heptose 1-phosphate + Orthophosphate (R05647, EC 3.1.3.82). Catalysed by D-glycero-D-manno-heptose 1,7-bisphosphate phosphatase: gmhB (LO767_16580).
4. D-glycero-beta-D-manno-Heptose 1-phosphate => ADP-D-glycero-beta-D-manno-heptose. ATP + D-glycero-beta-D-manno-Heptose 1-phosphate <=> Diphosphate + ADP-D-glycero-beta-D-manno-heptose (R05644, EC 2.7.7.70). Catalysed by D-beta-D-heptose 7-phosphate kinase / D-beta-D-heptose 1-phosphate adenosyltransferase: hldE.
5. ADP-D-glycero-beta-D-manno-heptose => ADP-L-glycero-beta-D-manno-heptose. Reaction R05176. No gene is listed for this step.

dTDP-L-Rha biosynthesis, Glc-1P => dTDP-L-Rha (module M00793, partly present):
1. D-Glucose 1-phosphate => dTDP-glucose. dTTP + D-Glucose 1-phosphate <=> Diphosphate + dTDP-glucose (R02328, EC 2.7.7.24). Catalysed by glucose-1-phosphate thymidylyltransferase: rfbA (LO767_03070), rfbA (LO767_04790).
2. dTDP-glucose => dTDP-4-oxo-6-deoxy-D-glucose. dTDP-glucose <=> dTDP-4-oxo-6-deoxy-D-glucose + H2O (R06513, EC 4.2.1.46). Catalysed by dTDP-glucose 4,6-dehydratase: rfbB (LO767_03075), rfbB (LO767_04785).
3. dTDP-4-oxo-6-deoxy-D-glucose => dTDP-4-dehydro-beta-L-rhamnose. Reaction R06514. No gene is listed for this step.
4. dTDP-4-dehydro-beta-L-rhamnose => dTDP-L-rhamnose. dTDP-L-rhamnose + NADP+ <=> dTDP-4-dehydro-beta-L-rhamnose + NADPH + H+ (R02777, EC 1.1.1.133). Catalysed by dTDP-4-dehydrorhamnose reductase: LO767_14625.

UDP-Glc biosynthesis, Glc => UDP-Glc (module M00549, partly present):
1. alpha-D-Glucose => alpha-D-Glucose 6-phosphate. Reaction R01786 or R02189. No gene is listed for this step.
2. alpha-D-Glucose 6-phosphate => D-Glucose 1-phosphate. D-Glucose 1-phosphate <=> alpha-D-Glucose 6-phosphate (R00959, EC 5.4.2.2). Catalysed by phosphomannomutase / phosphoglucomutase: LO767_15755.
3. D-Glucose 1-phosphate => UDP-glucose. UTP + D-Glucose 1-phosphate <=> Diphosphate + UDP-glucose (R00289, EC 2.7.7.9). Catalysed by UTP--glucose-1-phosphate uridylyltransferase: galU (LO767_04885).

GDP-DDmanHep biosynthesis, sedoheptulose-7P => GDP-DDmanHep (module M01028, partly present):
1. Sedoheptulose 7-phosphate <=> D-glycero-alpha-D-manno-Heptose 7-phosphate (R09769, EC 5.3.1.28). Catalysed by D-sedoheptulose 7-phosphate isomerase: LO767_02450.
2. D-glycero-alpha-D-manno-Heptose 7-phosphate => D-glycero-alpha-D-manno-Heptose 1,7-bisphosphate. Reaction R09770. No gene is listed for this step.
3. D-glycero-alpha-D-manno-Heptose 1,7-bisphosphate => D-glycero-alpha-D-manno-Heptose 1-phosphate. D-glycero-alpha-D-manno-Heptose 1,7-bisphosphate + H2O <=> D-glycero-alpha-D-manno-Heptose 1-phosphate + Orthophosphate (R09771, EC 3.1.3.83). Catalysed by D-glycero-D-manno-heptose 1,7-bisphosphate phosphatase: gmhB.
4. D-glycero-alpha-D-manno-Heptose 1-phosphate => GDP-D-glycero-alpha-D-manno-heptose. Reaction R09772. No gene is listed for this step.

Further reactions:
- UDP-N-acetyl-alpha-D-glucosamine => UDP-2-acetamido-4-dehydro-2,6-dideoxyglucose. UDP-N-acetyl-alpha-D-glucosamine <=> UDP-2-acetamido-4-dehydro-2,6-dideoxyglucose + H2O (R10266, EC 4.2.1.135). Catalysed by UDP-N-acetylglucosamine 4,6-dehydratase: LO767_09605.
- CDP-4-dehydro-6-deoxy-D-glucose => CDP-4-dehydro-3,6-dideoxy-D-glucose. CDP-4-dehydro-3,6-dideoxy-D-glucose + NAD+ + H2O <=> CDP-4-dehydro-6-deoxy-D-glucose + NADH + H+ (R03391, EC 1.17.1.1). Catalysed by CDP-4-dehydro-6-deoxyglucose reductase, E3: LO767_18360.
- CDP-4-dehydro-6-deoxy-D-glucose => CDP-4-dehydro-3,6-dideoxy-D-glucose. CDP-4-dehydro-3,6-dideoxy-D-glucose + NADP+ + H2O <=> CDP-4-dehydro-6-deoxy-D-glucose + NADPH + H+ (R03392, EC 1.17.1.1). Catalysed by CDP-4-dehydro-6-deoxyglucose reductase, E3: LO767_18360.
- D-Mannose 6-phosphate <=> D-Mannose 1-phosphate (R01818, EC 5.4.2.8). Catalysed by phosphomannomutase / phosphoglucomutase: LO767_15755.
- UDP-glucose => UDP-glucuronate. UDP-glucose + H2O + 2 NAD+ <=> UDP-glucuronate + 2 NADH + 2 H+ (R00286, EC 1.1.1.22). Catalysed by UDPglucose 6-dehydrogenase: LO767_04890, LO767_07680.
- UDP-glucose <=> UDP-alpha-D-galactose (R00291, EC 5.1.3.2). Catalysed by UDP-glucose 4-epimerase: galE (LO767_09600), LO767_16935.
- alpha-D-Glucose 6-phosphate <=> D-Fructose 6-phosphate (R13199, EC 5.3.1.9). Catalysed by glucose-6-phosphate isomerase: pgi (LO767_04895).
- N-Acetyl-D-glucosamine => N-Acetyl-alpha-D-glucosamine 1-phosphate. N-Acetyl-D-glucosamine + ATP <=> N-Acetyl-alpha-D-glucosamine 1-phosphate + ADP (R08968, EC 2.7.1.162, 2.7.1.-). Catalysed by N-acetylmuramate 1-kinase: LO767_01055.

Modules complete in this genome:
- CMP-KDO biosynthesis, ribulose-5P => CMP-KDO (M00063)
- UDP-L-FucNAc biosynthesis, UDP-GlcNAc => UDP-L-FucNAc (M00923)
- UDP-GlcNAc biosynthesis, prokaryotes, Fru-6P => UDP-GlcNAc (M00909)
- UDP-MurNAc biosynthesis, Fru-6P => UDP-MurNAc (M00995)
- UDP-GalNAcA biosynthesis, UDP-GlcNAc => UDP-GalNAcA (M01036)
- UDP-MurNAc biosynthesis, anhMurNAc => UDP-MurNAc (M00996)
